A KEGG organism pathway
Organism: Erythrobacter litoralis HTCC2594 (Prokaryotes > Bacteria > Alphaproteobacteria > Erythrobacter)
Projected from a reference pathway through KEGG orthologs, so not all of it need apply to this organism.

Reaction sequence 1:
1) Pantothenate => D-4'-Phosphopantothenate. ATP + Pantothenate <=> ADP + D-4'-Phosphopantothenate (R03018, EC 2.7.1.33). Catalysed by type III pantothenate kinase: ELI_06590.
2) D-4'-Phosphopantothenate => (R)-4'-Phosphopantothenoyl-L-cysteine. CTP + D-4'-Phosphopantothenate + L-Cysteine <=> CMP + Diphosphate + (R)-4'-Phosphopantothenoyl-L-cysteine (R04231, EC 6.3.2.5). Catalysed by phosphopantothenoylcysteine decarboxylase / phosphopantothenate---cysteine ligase: ELI_10530.
3) (R)-4'-Phosphopantothenoyl-L-cysteine => Pantetheine 4'-phosphate. (R)-4'-Phosphopantothenoyl-L-cysteine <=> Pantetheine 4'-phosphate + CO2 (R03269, EC 4.1.1.36). Catalysed by phosphopantothenoylcysteine decarboxylase / phosphopantothenate---cysteine ligase: ELI_10530.
4) Pantetheine 4'-phosphate <=> Dephospho-CoA. ATP + Pantetheine 4'-phosphate <=> Diphosphate + Dephospho-CoA (R03035, EC 2.7.7.3). Catalysed by pantetheine-phosphate adenylyltransferase: ELI_05580.
5) Dephospho-CoA => CoA. ATP + Dephospho-CoA <=> ADP + CoA (R00130, EC 2.7.1.24). Catalysed by dephospho-CoA kinase: ELI_12985.

Reaction sequence 2 (genes listed for only part of it):
1) L-Valine <=> 3-Methyl-2-oxobutanoic acid. L-Valine + 2-Oxoglutarate <=> 3-Methyl-2-oxobutanoic acid + L-Glutamate (R01214, EC 2.6.1.42). Catalysed by branched-chain amino acid aminotransferase: ELI_08370, ELI_06190.
2) 3-Methyl-2-oxobutanoic acid => 2-Dehydropantoate. 5,10-Methylenetetrahydrofolate + 3-Methyl-2-oxobutanoic acid + H2O <=> Tetrahydrofolate + 2-Dehydropantoate (R01226, EC 2.1.2.11). Catalysed by 3-methyl-2-oxobutanoate hydroxymethyltransferase: ELI_05345.
3) 2-Dehydropantoate <=> (R)-Pantoate. Reaction R02472. No gene is listed for this step.
4) New starting compound: L-Aspartate => beta-Alanine. Reaction R00489. No gene is listed for this step.
5) (R)-Pantoate + beta-Alanine => Pantothenate. ATP + (R)-Pantoate + beta-Alanine <=> AMP + Diphosphate + Pantothenate (R02473, EC 6.3.2.1). Catalysed by pantoate--beta-alanine ligase: ELI_13700.

Further reactions:
- Pantetheine 4'-phosphate <=> Dephospho-CoA. Dephospho-CoA + H2O <=> Pantetheine 4'-phosphate + AMP (R03036, EC 3.6.1.9). Catalysed by nucleoside triphosphate diphosphatase: ELI_06250.
- CoA + Apo-[acyl-carrier protein] => Acyl-carrier protein + Adenosine 3',5'-bisphosphate. CoA + Apo-[acyl-carrier protein] <=> Adenosine 3',5'-bisphosphate + Acyl-carrier protein (R01625, EC 2.7.8.7). Catalysed by holo-[acyl-carrier protein] synthase: ELI_02710.
- Pyruvate => (S)-2-Acetolactate. (S)-2-Acetolactate + CO2 <=> 2 Pyruvate (R00226, EC 2.2.1.6). Catalysed by acetolactate synthase I/II/III large subunit: ELI_03930, ELI_04475, ELI_05515; acetolactate synthase I/III small subunit: ELI_05510.
- (S)-2-Acetolactate => (R)-2,3-Dihydroxy-3-methylbutanoate. (R)-2,3-Dihydroxy-3-methylbutanoate + NADP+ <=> (S)-2-Acetolactate + NADPH + H+ (R04439, EC 1.1.1.86). Catalysed by ketol-acid reductoisomerase: ELI_05505.
- (R)-2,3-Dihydroxy-3-methylbutanoate => 3-Methyl-2-oxobutanoic acid. (R)-2,3-Dihydroxy-3-methylbutanoate <=> 3-Methyl-2-oxobutanoic acid + H2O (R04441, EC 4.2.1.9). Catalysed by dihydroxy-acid dehydratase: ELI_06910.
- Pantetheine => Pantetheine 4'-phosphate. ATP + Pantetheine <=> ADP + Pantetheine 4'-phosphate (R02971, EC 2.7.1.33). Catalysed by type III pantothenate kinase: ELI_06590.
- N-((R)-Pantothenoyl)-L-cysteine => (R)-4'-Phosphopantothenoyl-L-cysteine. ATP + N-((R)-Pantothenoyl)-L-cysteine <=> ADP + (R)-4'-Phosphopantothenoyl-L-cysteine (R04391, EC 2.7.1.33). Catalysed by type III pantothenate kinase: ELI_06590.

Name of this pathway: Pantothenate and CoA biosynthesis - Erythrobacter litoralis HTCC2594
KEGG pathway eli00770
Class: Metabolism > Metabolism of cofactors and vitamins

Modules complete in this genome:
- Valine/isoleucine biosynthesis, pyruvate => valine / 2-oxobutanoate => isoleucine (M00019)
- Coenzyme A biosynthesis, pantothenate => CoA (M00120)
